Pathway: Homologous recombination - Methylophilus sp. DW102
KEGG pathway medz03440
Organism: Methylophilus sp. DW102 (Prokaryotes > Bacteria > Betaproteobacteria > Methylophilus)
Genes are placed on KEGG's reference pathway by orthology. The organism may not use every step.
Only part of this genome's gene assignments is listed here.
Class: Genetic Information Processing > Replication and repair

## Genes
  pnp (MTDW_01700): polyribonucleotide nucleotidyltransferase [K00962; EC 2.7.7.8]
  ruvC (MTDW_02930): crossover junction endodeoxyribonuclease RuvC [K01159; EC 3.1.21.10]
  dnaB (MTDW_17440): replicative DNA helicase [K02314; EC 5.6.2.3]
  dnaG (MTDW_03160): DNA primase [K02316; EC 2.7.7.101]
  polA (MTDW_23330): DNA polymerase I [K02335; EC 2.7.7.7]
  dnaE (MTDW_15200): DNA polymerase III subunit alpha [K02337; EC 2.7.7.7]
  dnaN (MTDW_00020): DNA polymerase III subunit beta [K02338; EC 2.7.7.7]
  holA (MTDW_09010): DNA polymerase III subunit delta [K02340; EC 2.7.7.7]
  holB (MTDW_12600): DNA polymerase III subunit delta' [K02341; EC 2.7.7.7]
  dnaQ (MTDW_14730): DNA polymerase III subunit epsilon [K02342; EC 2.7.7.7]
  MTDW_22270: DNA polymerase III subunit epsilon [K02342; EC 2.7.7.7]
  dnaX (MTDW_15530): DNA polymerase III subunit gamma/tau [K02343; EC 2.7.7.7]
  priB (MTDW_17470): primosomal replication protein N [K02686]
  ssb (MTDW_01250): single-strand DNA-binding protein [K03111]
  ruvB (MTDW_02950): holliday junction DNA helicase RuvB [K03551; EC 5.6.2.4]
  recA (MTDW_19540): recombination protein RecA [K03553]
  recX (MTDW_19530): regulatory protein [K03565]
  recO (MTDW_06540): DNA repair protein RecO (recombination protein O) [K03584]
  recN (MTDW_09490): DNA repair protein RecN (Recombination protein N) [K03631]
  recQ (MTDW_00310): ATP-dependent DNA helicase RecQ [K03654; EC 5.6.2.4]
  recG (MTDW_00170): ATP-dependent DNA helicase RecG [K03655; EC 5.6.2.4]
  uvrD (MTDW_23260): ATP-dependent DNA helicase UvrD/PcrA/SRS2 [K03657; EC 5.6.2.4]
  MTDW_27720: primosomal protein N' (replication factor Y) (superfamily II helicase) [K04066; EC 5.6.2.4]
  recJ (MTDW_19060): single-stranded-DNA-specific exonuclease [K07462; EC 3.1.-.-]
